One subsystem of Photobacterium profundum SS9 (ModelSEED/ProjectNotebooks), a genome-scale metabolic model of Photobacterium profundum SS9: 15 reactions and 12 genes.
The model file names no subsystems; reactions are grouped by the subsystem or pathway that their identifiers have in BiGG, VMH, KEGG or MetaCyc, so a group may be only a fragment of its pathway.

reaction | equation | compartment | EC | gene rule | PMID
S-Adenosyl-L-homocysteine homocysteinylribohydrolase | S-Adenosyl-homocysteine + H2O ⇌ Adenine + S-Ribosylhomocysteine | cytosol | 3.2.2.9 | peg_2763 | -
Methylthioadenosine methylthioribohydrolase | H2O + 5-Methylthioadenosine ⇌ Adenine + 5-Methylthio-D-ribose | cytosol | 3.2.2.16, 3.2.2.9 | peg_2763 | -
serine O-acetyltransferase | L-Serine + Acetyl-CoA → O-Acetyl-L-serine + CoA | cytosol | 2.3.1.30 | peg_2451 | -
O3-Acetyl-L-serine acetate-lyase (adding hydrogen sulfide) | H2S + O-Acetyl-L-serine → Acetate + L-Cysteine + H+ | cytosol | 2.5.1.47, 2.5.1.65 | peg_3096 | -
O-Acetyl-L-homoserine acetate-lyase (adding methanethiol) | trdrd + O-Acetyl-L-homoserine + H2S2O3 ⇌ Acetate + Homocysteine + trdox + Sulfite | cytosol | - | peg_1519 | -
O-Acetyl-L-homoserine succinate-lyase (adding cysteine) | O-Acetyl-L-homoserine + L-Cysteine ⇌ Acetate + Cystathionine + H+ | cytosol | 2.5.1.48 | peg_2484 | -
5-Methyltetrahydropteroyltri-L-glutamate:L-homocysteine | 5-Methyltetrahydropteroyltri-L-glutamate + Homocysteine ⇌ L-Methionine + Tetrahydropteroyltri-L-glutamate | cytosol | 2.1.1.14 | peg_3632 | -
L-methionine:oxidized-thioredoxin S-oxidoreductase | H2O + L-Methionine + trdox ⇌ L-Methionine S-oxide + trdrd | cytosol | 1.8.4.13, 1.8.4.14 | peg_2602 or peg_1346 | -
ATP:L-methione S-adenosyltransferase | H2O + L-Methionine + ATP → Phosphate + PPi + S-Adenosyl-L-methionine | cytosol | 2.5.1.6 | peg_5358 | -
5-Methyltetrahydrofolate:L-homocysteine S-methyltransferase | 5-Methyltetrahydrofolate + Homocysteine ⇌ L-Methionine + Tetrahydrofolate | cytosol | 2.1.1.13 | peg_5507 | -
O-Succinyl-L-homoserine succinate-lyase (adding cysteine) | H2S + O-Succinyl-L-homoserine ⇌ Succinate + Homocysteine + H+ | cytosol | 2.5.1.-, 2.5.1.48 | peg_1519 | -
L-Cysteine L-homocysteine-lyase (deaminating) | H2O + L-Cysteine → H2S + NH3 + Pyruvate | cytosol | 4.1.99.1, 4.4.1.1, 4.4.1.28 | peg_488 | -
O-Acetyl-L-homoserine acetate-lyase (adding methanethiol) | H2S + O-Acetyl-L-homoserine → Acetate + Homocysteine + H+ | cytosol | 2.5.1.49, 4.2.99.10 | peg_1519 | -
Succinyl-CoA:L-homoserine O-succinyltransferase | Succinyl-CoA + L-Homoserine → O-Succinyl-L-homoserine + CoA | cytosol | 2.3.1.46 | peg_2594 | -
O-Succinyl-L-homoserine succinate-lyase (adding cysteine) | H2O + O-Succinyl-L-homoserine → NH3 + 2-Oxobutyrate + Succinate + H+ | cytosol | 2.5.1.48, 4.3.1.- | peg_2484 | -

Subsystem: Cysteine and methionine metabolism